Lachnospiraceae_species_MODEL (pavan-kumar-s/community_modelling): Purine metabolism
Organism: an organism or community that the file does not name
63 reactions and 45 genes.
The model file names no subsystems; reactions are grouped by the subsystem or pathway that their identifiers have in BiGG, VMH, KEGG or MetaCyc, so a group may be only a fragment of its pathway.

1. ATP:AMP phosphotransferase, EC 2.7.4.3
   ATP + AMP + H+ ⇌ 2 ADP  (cytosol)
   Genes: Lachnospiraceae_species.CDS.1969
   Rhea 12976; KEGG R00127; MetaNetX MNXR95450

2. XTP pyrophosphohydrolase, EC 3.6.1.19, 3.6.1.66, 3.6.1.-
   H2O + XTP → PPi + 2 H+ + XMP  (cytosol)
   Genes: Lachnospiraceae_species.CDS.1538
   Rhea 28613, 28611; KEGG R02720; MetaNetX MNXR138659, MNXR102051

3. Xanthosine-5'-phosphate:L-glutamine amido-ligase (AMP-forming), EC 6.3.5.2
   H2O + ATP + L-Glutamine + XMP → PPi + AMP + L-Glutamate + 3 H+ + GMP  (cytosol)
   Genes: Lachnospiraceae_species.CDS.2277 or Lachnospiraceae_species.CDS.649 or Lachnospiraceae_species.CDS.649
   Rhea 11683, 11681; KEGG R01231; MetaNetX MNXR100384, MNXR138486

4. Guanosine 5'-monophosphate phosphohydrolase, EC 3.1.3.5
   H2O + GMP → Phosphate + Guanosine  (cytosol)
   Genes: Lachnospiraceae_species.CDS.1113
   Rhea 27715, 27717; KEGG R01227; MetaNetX MNXR100381

5. guanosine:phosphate alpha-D-ribosyltransferase, EC 2.4.2.15, 2.4.2.1
   Phosphate + Guanosine ⇌ Guanine + Ribose 1-phosphate  (cytosol)
   Genes: Lachnospiraceae_species.CDS.324
   Rhea 13236; KEGG R02147; MetaNetX MNXR103345

6. GMP:diphosphate 5-phospho-alpha-D-ribosyltransferase, EC 2.4.2.7, 2.4.2.22, 2.4.2.8
   PRPP + Guanine → PPi + H+ + GMP  (cytosol)
   Genes: Lachnospiraceae_species.CDS.1652
   Rhea 25427; KEGG R01229; MetaNetX MNXR100409

7. ATP:GMP phosphotransferase, EC 2.7.4.8
   ATP + H+ + GMP ⇌ ADP + GDP  (cytosol)
   Genes: Lachnospiraceae_species.CDS.195
   Rhea 20783; KEGG R00332; MetaNetX MNXR100144

8. Deoxyguanosine:orthophosphate ribosyltransferase, EC 2.4.2.4, 2.4.2.1
   Phosphate + Deoxyguanosine ⇌ Guanine + deoxyribose-1-phosphate  (cytosol)
   Genes: Lachnospiraceae_species.CDS.324
   Rhea 27741; KEGG R01969; MetaNetX MNXR103346, MNXR138729

9. Guanine aminohydrolase, EC 3.5.4.3
   H2O + H+ + Guanine → NH3 + XAN  (cytosol)
   Genes: Lachnospiraceae_species.CDS.457
   Rhea 14668, 14666; KEGG R01676; MetaNetX MNXR100464

10. Xanthosine ribohydrolase, EC 3.2.2.8, 3.2.2.1
   H2O + Xanthosine ⇌ D-Ribose + XAN  (cytosol)
   Genes: Lachnospiraceae_species.CDS.254
   Rhea 27995, 27997; KEGG R02143; MetaNetX MNXR105245

11. Inosine ribohydrolase, EC 3.2.2.2, 3.2.2.8, 3.2.2.1
   H2O + Inosine ⇌ D-Ribose + HYXN  (cytosol)
   Genes: Lachnospiraceae_species.CDS.254
   Rhea 16660, 16658; KEGG R01770; MetaNetX MNXR100844

12. Guanosine ribohydrolase, EC 3.2.2.8, 3.2.2.1
   H2O + Guanosine ⇌ D-Ribose + Guanine  (cytosol)
   Genes: Lachnospiraceae_species.CDS.254
   Rhea 30774, 30772; KEGG R01677; MetaNetX MNXR100392

13. IMP:diphosphate phospho-D-ribosyltransferase, EC 2.4.2.8
   PRPP + HYXN → PPi + H+ + IMP  (cytosol)
   Genes: Lachnospiraceae_species.CDS.1652
   Rhea 17976, 17975; KEGG R01132; MetaNetX MNXR100752

14. IMP:L-aspartate ligase (GDP-forming), EC 6.3.4.4
   GTP + L-Aspartate + IMP → Phosphate + GDP + 2 H+ + Adenylosuccinate  (cytosol)
   Genes: Lachnospiraceae_species.CDS.2099
   Rhea 15754, 15756; KEGG R01135; MetaNetX MNXR95495, MNXR140004

15. N6-(1,2-dicarboxyethyl)AMP AMP-lyase (fumarate-forming), EC 4.3.2.2
   Adenylosuccinate ⇌ AMP + Fumarate  (cytosol)
   Genes: Lachnospiraceae_species.CDS.1561 or Lachnospiraceae_species.CDS.1561
   Rhea 16856; KEGG R01083; MetaNetX MNXR95493, MNXR140008

16. 1-(5'-Phosphoribosyl)-5-amino-4-(N-succinocarboxamide)-imidazole AMP-lyase, EC 4.3.2.2
   SAICAR ⇌ H+ + Fumarate + AICAR  (cytosol)
   Genes: Lachnospiraceae_species.CDS.1561
   Rhea 23923; KEGG R04559; MetaNetX MNXR108966, MNXR95494

17. 1-(5'-Phosphoribosyl)-5-amino-4-imidazolecarboxamide:pyrophosphate phosphoribosyltransferase, EC 2.4.2.7
   PPi + H+ + AICAR ⇌ PRPP + 5-Amino-4-imidazolecarboxyamide  (cytosol)
   Genes: Lachnospiraceae_species.CDS.1293
   Rhea 31138; KEGG R04378; MetaNetX MNXR95483

18. AMP:diphosphate phospho-D-ribosyltransferase, EC 2.4.2.7, 2.4.2.8
   PRPP + Adenine → PPi + AMP + H+  (cytosol)
   Genes: Lachnospiraceae_species.CDS.1293
   Rhea 16612; KEGG R00190; MetaNetX MNXR95482

19. 5-phosphoribosylamine:diphosphate phospho-alpha-D-ribosyltransferase (glutamate-amidating), EC 2.4.2.14
   H2O + L-Glutamine + PRPP → PPi + L-Glutamate + H+ + 5-Phosphoribosylamine  (cytosol)
   Genes: Lachnospiraceae_species.CDS.1562
   Rhea 14908; KEGG R01072; MetaNetX MNXR100287

20. 5-Phospho-D-ribosylamine:glycine ligase (ADP-forming), EC 6.3.4.13
   ATP + Glycine + 5-Phosphoribosylamine → ADP + Phosphate + H+ + GAR  (cytosol)
   Genes: Lachnospiraceae_species.CDS.24
   Rhea 17456; KEGG R04144; MetaNetX MNXR103139

21. 10-Formyltetrahydrofolate:5'-phosphoribosylglycinamide formyltransferase, EC 2.1.2.2
   10-Formyltetrahydrofolate + GAR ⇌ H+ + Tetrahydrofolate + N-Formyl-GAR  (cytosol)
   Genes: Lachnospiraceae_species.CDS.23
   Rhea 15056; KEGG R04325; MetaNetX MNXR139268

22. 10-Formyltetrahydrofolate:5'-phosphoribosyl-5-amino-4-imidazolecarboxamide formyltransferase, EC 2.1.2.3
   10-Formyltetrahydrofolate + AICAR ⇌ Tetrahydrofolate + FAICAR  (cytosol)
   Genes: Lachnospiraceae_species.CDS.2438
   Rhea 22195; KEGG R04560; MetaNetX MNXR139287

23. IMP 1,2-hydrolase (decyclizing), EC 3.5.4.10, 2.1.2.3
   H2O + IMP ⇌ FAICAR  (cytosol)
   Genes: Lachnospiraceae_species.CDS.2438
   Rhea 18448; KEGG R01127; MetaNetX MNXR100783

24. 5'-Phosphoribosylformylglycinamide:L-glutamine amido-ligase (ADP-forming), EC 6.3.5.3
   H2O + ATP + L-Glutamine + N-Formyl-GAR → ADP + Phosphate + L-Glutamate + H+ + 5'-Phosphoribosylformylglycinamidine  (cytosol)
   Genes: Lachnospiraceae_species.CDS.486
   Rhea 17132; KEGG R04463; MetaNetX MNXR108904, MNXR139278

25. 2-(Formamido)-N1-(5-phosphoribosyl)acetamidine cyclo-ligase (ADP-forming), EC 6.3.3.1
   ATP + 5'-Phosphoribosylformylglycinamidine → ADP + Phosphate + H+ + AIR  (cytosol)
   Genes: Lachnospiraceae_species.CDS.22
   Rhea 23035, 23033; KEGG R04208; MetaNetX MNXR139261, MNXR108734

26. 5-amino-1-(5-phospho-D-ribosyl)imidazole:carbon-dioxide ligase (ADP-forming), EC 6.3.4.18
   ATP + H2CO3 + AIR → ADP + Phosphate + H+ + 5-phosphoribosyl-5-carboxyaminoimidazole  (cytosol)
   Genes: Lachnospiraceae_species.CDS.1198
   Rhea 19320, 19318; KEGG R07404; MetaNetX MNXR111053

27. 5-carboxyamino-1-(5-phospho-D-ribosyl)imidazole carboxymutase, EC 5.4.99.18
   5-phosphoribosyl-5-carboxyaminoimidazole ⇌ 5'-Phosphoribosyl-4-carboxy-5-aminoimidazole  (cytosol)
   Genes: Lachnospiraceae_species.CDS.1737
   Rhea 13194, 13196; KEGG R07405; MetaNetX MNXR95645

28. 1-(5-Phosphoribosyl)-5-amino-4-carboxyimidazole:L-aspartate ligase (ADP-forming), EC 6.3.2.6
   ATP + L-Aspartate + 5'-Phosphoribosyl-4-carboxy-5-aminoimidazole → ADP + Phosphate + H+ + SAICAR  (cytosol)
   Genes: Lachnospiraceae_species.CDS.1563
   Rhea 22631, 22629; KEGG R04591; MetaNetX MNXR103158, MNXR108987

29. XMP:pyrophosphate phosphoribosyltransferase, EC 2.4.2.22, 2.4.2.8
   PRPP + XAN → PPi + H+ + XMP  (cytosol)
   Genes: Lachnospiraceae_species.CDS.1209
   Rhea 10802, 10803; KEGG R02142; MetaNetX MNXR105243, MNXR138922

30. Xanthosine 5'-phosphate phosphohydrolase, EC 3.1.3.5
   H2O + XMP → Phosphate + Xanthosine  (cytosol)
   Genes: Lachnospiraceae_species.CDS.1113
   Rhea 28531, 28533; KEGG R02719; MetaNetX MNXR102029, MNXR138658

31. Xanthosine:orthophosphate ribosyltransferase, EC 2.4.2.-, 2.4.2.1
   Phosphate + Xanthosine ⇌ XAN + Ribose 1-phosphate  (cytosol)
   Genes: Lachnospiraceae_species.CDS.324
   Rhea 27641, 27639; KEGG R02297; MetaNetX MNXR103349

32. inosine:phosphate alpha-D-ribosyltransferase, EC 2.4.2.15, 2.4.2.1
   Phosphate + Inosine ⇌ HYXN + Ribose 1-phosphate  (cytosol)
   Genes: Lachnospiraceae_species.CDS.324
   Rhea 27649; KEGG R01863; MetaNetX MNXR103347

33. Deoxyinosine:orthophosphate ribosyltransferase, EC 2.4.2.4, 2.4.2.1
   Phosphate + Deoxyinosine ⇌ HYXN + deoxyribose-1-phosphate  (cytosol)
   Genes: Lachnospiraceae_species.CDS.324
   Rhea 27753; KEGG R02748; MetaNetX MNXR103348, MNXR138730

34. Deoxyadenosine:orthophosphate ribosyltransferase, EC 2.4.2.1
   Phosphate + Deoxyadenosine ⇌ Adenine + deoxyribose-1-phosphate  (cytosol)
   Genes: Lachnospiraceae_species.CDS.324
   Rhea 27745; KEGG R02557; MetaNetX MNXR103344, MNXR138728

35. Adenosine:phosphate alpha-D-ribosyltransferase, EC 2.4.2.1
   Phosphate + Adenosine ⇌ Adenine + Ribose 1-phosphate  (cytosol)
   Genes: Lachnospiraceae_species.CDS.324
   Rhea 27645; KEGG R01561; MetaNetX MNXR103343

36. IMP:NAD+ oxidoreductase, EC 1.1.1.205
   H2O + NAD + IMP ⇌ NADH + H+ + XMP  (cytosol)
   Genes: Lachnospiraceae_species.CDS.650
   Rhea 11711; KEGG R01130; MetaNetX MNXR138530, MNXR100830

37. Inosine 5'-monophosphate phosphohydrolase, EC 3.1.3.5, 3.1.3.99
   H2O + IMP → Phosphate + Inosine  (cytosol)
   Genes: Lachnospiraceae_species.CDS.1113
   Rhea 27721, 27719; KEGG R01126; MetaNetX MNXR102030

38. guanosine-3',5'-bis(diphosphate) 3'-diphosphohydrolase, EC 3.1.7.2
   H2O + Guanosine 3',5'-bis(diphosphate) → PPi + GDP  (cytosol)
   Genes: Lachnospiraceae_species.CDS.968
   Rhea 14254, 14256; KEGG R00336; MetaNetX MNXR103109

39. Inosine 5'-triphosphate pyrophosphohydrolase, EC 3.6.1.19, 3.6.1.8, 3.6.1.-
   H2O + ITP → PPi + 2 H+ + IMP  (cytosol)
   Genes: Lachnospiraceae_species.CDS.1538
   Rhea 29400, 29402; KEGG R00720; MetaNetX MNXR102056

40. 2'-Deoxyguanosine 5'-triphosphate:oxydized-thioredoxin 2'-oxidoreductase, EC 1.17.4.2
   GTP + trdrd → H2O + dGTP + trdox  (cytosol)
   Genes: Lachnospiraceae_species.CDS.1017
   KEGG R02020; MetaNetX MNXR104073

41. dGTP:pyruvate 2-O-phosphotransferase, EC 2.7.1.40
   Pyruvate + dGTP ⇌ Phosphoenolpyruvate + H+ + dGDP  (cytosol)
   Genes: Lachnospiraceae_species.CDS.825
   Rhea 30794; KEGG R01858; MetaNetX MNXR95613

42. dATP:pyruvate 2-O-phosphotransferase, EC 2.7.1.40
   Pyruvate + dATP ⇌ Phosphoenolpyruvate + H+ + dADP  (cytosol)
   Genes: Lachnospiraceae_species.CDS.825
   Rhea 30730; KEGG R01138; MetaNetX MNXR97145

43. ATP:dAMP phosphotransferase, EC 2.7.4.11, 2.7.4.3
   ATP + H+ + dAMP ⇌ ADP + dADP  (cytosol)
   Genes: Lachnospiraceae_species.CDS.1969
   Rhea 23103; KEGG R01547; MetaNetX MNXR96117

44. ATP:(d)GMP phosphotransferase, EC 2.7.4.8, 2.7.4.12
   ATP + H+ + dGMP ⇌ ADP + dGDP  (cytosol)
   Genes: Lachnospiraceae_species.CDS.195
   Rhea 12700, 12698; KEGG R02090; MetaNetX MNXR97320

45. dGTP triphosphohydrolase, EC 3.1.5.1
   H2O + dGTP ⇌ Deoxyguanosine + Triphosphate  (cytosol)
   Genes: Lachnospiraceae_species.CDS.587 and Lachnospiraceae_species.CDS.647
   Rhea 15194, 15196; KEGG R01856; MetaNetX MNXR102057

46. 2'-Deoxyguanosine 5'-triphosphate diphosphohydrolase, EC 3.6.1.19, 3.6.1.-
   H2O + dGTP → PPi + 2 H+ + dGMP  (cytosol)
   Genes: Lachnospiraceae_species.CDS.1340
   Rhea 28365; KEGG R01855; MetaNetX MNXR102049

47. 2'-Deoxyguanosine 5'-monophosphate phosphohydrolase, EC 3.1.3.5
   H2O + dGMP → Phosphate + Deoxyguanosine  (cytosol)
   Genes: Lachnospiraceae_species.CDS.1113
   Rhea 29382; KEGG R01968; MetaNetX MNXR102038

48. rxn04457
   5-Hydroxy-2-oxo-4-ureido-2,5-dihydro-1H-imidazole-5-carboxylate → CO2 + (R)-Allantoin  (cytosol)
   KEGG R06605; MetaNetX MNXR110387

49. P1,P4-bis(5'-adenosyl)-tetraphosphate adenylohydrolase, EC 3.6.1.17, 3.6.1.61
   H2O + AppppA ⇌ ATP + AMP + H+  (cytosol)
   Genes: Lachnospiraceae_species.CDS.357
   Rhea 32042; KEGG R00184; MetaNetX MNXR95857

50. allantoin transport in via proton symport
   H+ [extracellular space] + Allantoin [extracellular space] ⇌ H+ [cytosol] + Allantoin [cytosol]
   Genes: Lachnospiraceae_species.CDS.1718 and Lachnospiraceae_species.CDS.2368 and Lachnospiraceae_species.CDS.1715
   MetaNetX MNXR95770

51. ADPribose ribophosphohydrolase, EC 3.6.1.21, 3.6.1.13, 3.6.1.-, 3.6.1.53
   H2O + ADPribose → AMP + 2 H+ + ribose-5-phosphate  (cytosol)
   Genes: Lachnospiraceae_species.CDS.326
   Rhea 10415, 10413; KEGG R01054; MetaNetX MNXR106807

52. GTP:pyruvate 2-O-phosphotransferase, EC 2.7.1.40
   Pyruvate + GTP → GDP + Phosphoenolpyruvate + H+  (cytosol)
   Genes: Lachnospiraceae_species.CDS.825
   Rhea 30298; KEGG R00430; MetaNetX MNXR100460

53. ATP:GTP 3'-diphosphotransferase, EC 2.7.6.5
   ATP + GTP → AMP + 2 H+ + Guanosine 5'-triphosphate,3'-diphosphate  (cytosol)
   Genes: Lachnospiraceae_species.CDS.968 or (Lachnospiraceae_species.CDS.1446 and Lachnospiraceae_species.CDS.1426)
   Rhea 22091, 22089; KEGG R00429; MetaNetX MNXR100457

54. ATP diphosphate-lyase (cyclizing; 3',5'-cyclic-AMP-forming), EC 4.6.1.1
   ATP → PPi + H+ + cAMP  (cytosol)
   Genes: Lachnospiraceae_species.CDS.1372 and Lachnospiraceae_species.CDS.1422
   Rhea 15392, 15390; KEGG R00089; MetaNetX MNXR95444

55. GTP phosphohydrolase (vesicle-releasing), EC 3.6.5.5, 3.6.5.4, 3.6.5.1, 3.6.1.15, 3.6.1.5, 3.6.5.6, 3.6.5.2, 3.6.5.3
   H2O + GTP → Phosphate + GDP + H+  (cytosol)
   Genes: Lachnospiraceae_species.CDS.205 or (Lachnospiraceae_species.CDS.75 and Lachnospiraceae_species.CDS.74)
   Rhea 19670, 19672; KEGG R00335; MetaNetX MNXR102043

56. 2'-Deoxyadenosine 5'-monophosphate phosphohydrolase, EC 3.1.3.5
   H2O + dAMP → Phosphate + Deoxyadenosine  (cytosol)
   Genes: Lachnospiraceae_species.CDS.1113
   Rhea 29374; KEGG R02088; MetaNetX MNXR102036

57. GTP diphosphohydrolase (diphosphate-forming), EC 3.6.1.19, 3.6.1.8
   H2O + GTP → PPi + 2 H+ + GMP  (cytosol)
   Genes: Lachnospiraceae_species.CDS.1340
   Rhea 29394; KEGG R00426; MetaNetX MNXR102052

58. 2'-Deoxyguanosine 5'-diphosphate:oxidized-thioredoxin 2'-oxidoreductase, EC 1.17.4.1
   GDP + trdrd → H2O + dGDP + trdox  (cytosol)
   Genes: Lachnospiraceae_species.CDS.1790 and Lachnospiraceae_species.CDS.1492
   Rhea 28033, 28032; KEGG R02019; MetaNetX MNXR104062

59. ATP:carbamate phosphotransferase, EC 2.7.2.2
   ATP + CO2 + NH3 ⇌ ADP + 2 H+ + Carbamoylphosphate  (cytosol)
   Genes: Lachnospiraceae_species.CDS.13
   KEGG R00150; MetaNetX MNXR96482

60. ATP diphosphohydrolase (diphosphate-forming), EC 3.6.1.8
   H2O + ATP → PPi + AMP + 2 H+  (cytosol)
   Genes: Lachnospiraceae_species.CDS.1340
   Rhea 14248, 14246; KEGG R00087; MetaNetX MNXR102054

61. 2'-Deoxyinosine-5'-triphosphate pyrophosphohydrolase, EC 3.6.1.19, 3.6.1.-
   H2O + dITP → PPi + 2 H+ + dIMP  (cytosol)
   Genes: Lachnospiraceae_species.CDS.1538
   Rhea 28343, 28345; KEGG R03531; MetaNetX MNXR102050

62. 2'-Deoxyadenosine 5'-triphosphate:oxydized-thioredoxin 2'-oxidoreductase, EC 1.17.4.2
   ATP + trdrd → H2O + dATP + trdox  (cytosol)
   Genes: Lachnospiraceae_species.CDS.1017
   KEGG R02014; MetaNetX MNXR104070

63. ATP:GDP phosphotransferase, EC 2.7.4.6
   ATP + GDP → ADP + GTP  (cytosol)
   Rhea 27689, 27687; KEGG R00330; MetaNetX MNXR96119

Genes: Lachnospiraceae_species.CDS.1969, Lachnospiraceae_species.CDS.1652, Lachnospiraceae_species.CDS.324, Lachnospiraceae_species.CDS.1561, Lachnospiraceae_species.CDS.1293, Lachnospiraceae_species.CDS.1538, Lachnospiraceae_species.CDS.968, Lachnospiraceae_species.CDS.1113, Lachnospiraceae_species.CDS.825, Lachnospiraceae_species.CDS.2277, Lachnospiraceae_species.CDS.649, Lachnospiraceae_species.CDS.1017, Lachnospiraceae_species.CDS.254, Lachnospiraceae_species.CDS.1562, Lachnospiraceae_species.CDS.2099, Lachnospiraceae_species.CDS.587, Lachnospiraceae_species.CDS.647, Lachnospiraceae_species.CDS.195, Lachnospiraceae_species.CDS.357, Lachnospiraceae_species.CDS.1718, Lachnospiraceae_species.CDS.2368, Lachnospiraceae_species.CDS.1715, Lachnospiraceae_species.CDS.1563, Lachnospiraceae_species.CDS.1209, Lachnospiraceae_species.CDS.2438, Lachnospiraceae_species.CDS.1737, Lachnospiraceae_species.CDS.326, Lachnospiraceae_species.CDS.24, Lachnospiraceae_species.CDS.1446, Lachnospiraceae_species.CDS.1426, Lachnospiraceae_species.CDS.1372, Lachnospiraceae_species.CDS.1422, Lachnospiraceae_species.CDS.22, Lachnospiraceae_species.CDS.650, Lachnospiraceae_species.CDS.205, Lachnospiraceae_species.CDS.75, Lachnospiraceae_species.CDS.74, Lachnospiraceae_species.CDS.1340, Lachnospiraceae_species.CDS.486, Lachnospiraceae_species.CDS.1790, Lachnospiraceae_species.CDS.1492, Lachnospiraceae_species.CDS.13, Lachnospiraceae_species.CDS.457, Lachnospiraceae_species.CDS.1198, Lachnospiraceae_species.CDS.23